Glycerophospholipid metabolism in Serratia marcescens WW4 (part 2 of 2)
Subsystem of AGORA2 Serratia marcescens WW4, a genome-scale metabolic model of Serratia marcescens WW4, version 2.01. It holds 190 reactions and 35 genes.

102. anteisoheptadecanoyl-Phosphatidylglycerophosphate phosphohydrolase (PGPPAI17), EC 3.1.3.27
   Water + Phosphatidylglycerophosphate (14-methyl-hexadecanoyl, anteiso-C17) -> Phosphatidylglycerol (14-methyl-hexadecanoyl, anteiso-C17) + hydrogenphosphate  (cytosol)
   Genes: SMWW4_RS05210 or SMWW4_RS13385

103. anteisoheptadecanoyl-CDPdiacylglycerol-serine O-phosphatidyltransferase (PSSAAI17), EC 2.7.8.8
   CDP-1,2-dianteisoheptadecanoylglycerol (14-methyl-hexadecanoyl, anteiso-C17) + L-serine -> CMP + proton + Phosphatidylserine (14-methyl-hexadecanoyl, anteiso-C17)  (cytosol)
   Genes: SMWW4_RS19510

104. anteisoheptadecanoyl-phosphatidylserine decarboxylase (PSDAI17), EC 4.1.1.65
   proton + Phosphatidylserine (14-methyl-hexadecanoyl, anteiso-C17) -> Carbon dioxide + Phosphatidylethanolamine (14-methyl-hexadecanoyl, anteiso-C17)  (cytosol)
   Genes: SMWW4_RS01900

105. isotetradecanoyl-glycerol-3-phosphate O-acyltransferase (G3PATI14), EC 2.3.1.15
   Glycerol 3-phosphate + proton + fa1coa,Iso-C14:0 CoA Isotetradecanoyl-CoA -> 1-isotetradecanoyl-sn-glycerol 3-phosphate (12-methyl-tridecanoyl, iso-C14) + Coenzyme A  (cytosol)
   Genes: SMWW4_RS22375 or (SMWW4_RS21290 and SMWW4_RS09460)

106. isotetradecanoyl-1-acylglycerol-3-phosphate O-acyltransferase (ACOAAGPATI14), EC 2.3.1.51
   1-isotetradecanoyl-sn-glycerol 3-phosphate (12-methyl-tridecanoyl, iso-C14) + fa1coa,Iso-C14:0 CoA Isotetradecanoyl-CoA -> Coenzyme A + proton + 1,2-diisotetradecanoyl-sn-glycerol 3-phosphate (12-methyl-tridecanoyl, iso-C14)  (cytosol)
   Genes: SMWW4_RS21140

107. isotetradecanoyl-phosphatidate cytidylyltransferase (DASYNI14), EC 2.7.7.41
   CTP + proton + 1,2-diisotetradecanoyl-sn-glycerol 3-phosphate (12-methyl-tridecanoyl, iso-C14) -> CDP-1,2-diisotetradecanoylglycerol (12-methyl-tridecanoyl, iso-C14) + Diphosphate  (cytosol)
   Genes: SMWW4_RS19695

108. isotetradecanoyl-CDPdiacylglycerolsn-glycerol-3-phosphate 3-phosphatidyltransferase (PGSAI14), EC 2.7.8.5
   CDP-1,2-diisotetradecanoylglycerol (12-methyl-tridecanoyl, iso-C14) + Glycerol 3-phosphate -> CMP + proton + Phosphatidylglycerophosphate (12-methyltridecanoyl, iso-C14)  (cytosol)
   Genes: SMWW4_RS09135

109. isotetradecanoyl-Phosphatidylglycerophosphate phosphohydrolase (PGPPI14), EC 3.1.3.27
   Water + Phosphatidylglycerophosphate (12-methyltridecanoyl, iso-C14) -> Phosphatidylglycerol (12-methyltridecanoyl, iso-C14) + hydrogenphosphate  (cytosol)
   Genes: SMWW4_RS05210 or SMWW4_RS13385

110. isotetradecanoyl-CDPdiacylglycerol-serine O-phosphatidyltransferase (PSSAI14), EC 2.7.8.8
   CDP-1,2-diisotetradecanoylglycerol (12-methyl-tridecanoyl, iso-C14) + L-serine -> CMP + proton + Phosphatidylserine (12-methyl-tridecanoyl, iso-C14)  (cytosol)
   Genes: SMWW4_RS19510

111. isotetradecanoyl-phosphatidylserine decarboxylase (PSDI14), EC 4.1.1.65
   proton + Phosphatidylserine (12-methyl-tridecanoyl, iso-C14) -> Carbon dioxide + Phosphatidylethanolamine (12-methyl-tridecanoyl, iso-C14)  (cytosol)
   Genes: SMWW4_RS01900

112. isopentadecanoyl-glycerol-3-phosphate O-acyltransferase (G3PATI15), EC 2.3.1.15
   Glycerol 3-phosphate + proton + fa3coa,Iso-C15:0 CoA Isopentadecanoyl-CoA -> 1-isopentadecanoyl-sn-glycerol 3-phosphate (13-methyl-tetradecanoyl, iso-C15) + Coenzyme A  (cytosol)
   Genes: SMWW4_RS22375 or (SMWW4_RS21290 and SMWW4_RS09460)

113. isopentadecanoyl-1-acylglycerol-3-phosphate O-acyltransferase (ACOAAGPATI15), EC 2.3.1.51
   1-isopentadecanoyl-sn-glycerol 3-phosphate (13-methyl-tetradecanoyl, iso-C15) + fa3coa,Iso-C15:0 CoA Isopentadecanoyl-CoA -> Coenzyme A + proton + 1,2-diisopentadecanoyl-sn-glycerol 3-phosphate (13-methyl-tetradecanoyl, iso-C15)  (cytosol)
   Genes: SMWW4_RS21140

114. isopentadecanoyl-phosphatidate cytidylyltransferase (DASYNI15), EC 2.7.7.41
   CTP + proton + 1,2-diisopentadecanoyl-sn-glycerol 3-phosphate (13-methyl-tetradecanoyl, iso-C15) -> CDP-1,2-diisopentadecanoylglycerol (13-methyl-tetradecanoyl, iso-C15) + Diphosphate  (cytosol)
   Genes: SMWW4_RS19695

115. isopentadecanoyl-CDPdiacylglycerolsn-glycerol-3-phosphate 3-phosphatidyltransferase (PGSAI15), EC 2.7.8.5
   CDP-1,2-diisopentadecanoylglycerol (13-methyl-tetradecanoyl, iso-C15) + Glycerol 3-phosphate -> CMP + proton + Phosphatidylglycerophosphate (13-methyltetradecanoyl, iso-C15)  (cytosol)
   Genes: SMWW4_RS09135

116. isopentadecanoyl-Phosphatidylglycerophosphate phosphohydrolase (PGPPI15), EC 3.1.3.27
   Water + Phosphatidylglycerophosphate (13-methyltetradecanoyl, iso-C15) -> Phosphatidylglycerol (13-methyltetradecanoyl, iso-C15) + hydrogenphosphate  (cytosol)
   Genes: SMWW4_RS05210 or SMWW4_RS13385

117. isopentadecanoyl-CDPdiacylglycerol-serine O-phosphatidyltransferase (PSSAI15), EC 2.7.8.8
   CDP-1,2-diisopentadecanoylglycerol (13-methyl-tetradecanoyl, iso-C15) + L-serine -> CMP + proton + Phosphatidylserine (13-methyl-tetradecanoyl, iso-C15)  (cytosol)
   Genes: SMWW4_RS19510

118. isopentadecanoyl-phosphatidylserine decarboxylase (PSDI15), EC 4.1.1.65
   proton + Phosphatidylserine (13-methyl-tetradecanoyl, iso-C15) -> Carbon dioxide + Phosphatidylethanolamine (13-methyl-tetradecanoyl, iso-C15)  (cytosol)
   Genes: SMWW4_RS01900

119. isohexadecanoyl-glycerol-3-phosphate O-acyltransferase (G3PATI16), EC 2.3.1.15
   Glycerol 3-phosphate + proton + fa6coa,Iso-C16:0 CoA Isohexadecanoyl-CoA -> 1-isohexadecanoyl-sn-glycerol 3-phosphate (14-methyl-pentadecanoyl, iso-C16) + Coenzyme A  (cytosol)
   Genes: SMWW4_RS22375 or (SMWW4_RS09460 and SMWW4_RS21290)

120. isohexadecanoyl-1-acylglycerol-3-phosphate O-acyltransferase (ACOAAGPATI16), EC 2.3.1.51
   1-isohexadecanoyl-sn-glycerol 3-phosphate (14-methyl-pentadecanoyl, iso-C16) + fa6coa,Iso-C16:0 CoA Isohexadecanoyl-CoA -> Coenzyme A + proton + 1,2-diisohexadecanoyl-sn-glycerol 3-phosphate (14-methyl-pentadecanoyl, iso-C16)  (cytosol)
   Genes: SMWW4_RS21140

121. isohexadecanoyl-phosphatidate cytidylyltransferase (DASYNI16), EC 2.7.7.41
   CTP + proton + 1,2-diisohexadecanoyl-sn-glycerol 3-phosphate (14-methyl-pentadecanoyl, iso-C16) -> CDP-1,2-diisohexadecanoylglycerol (14-methyl-pentadecanoyl, iso-C16) + Diphosphate  (cytosol)
   Genes: SMWW4_RS19695

122. isohexadecanoyl-CDPdiacylglycerolsn-glycerol-3-phosphate 3-phosphatidyltransferase (PGSAI16), EC 2.7.8.5
   CDP-1,2-diisohexadecanoylglycerol (14-methyl-pentadecanoyl, iso-C16) + Glycerol 3-phosphate -> CMP + proton + Phosphatidylglycerophosphate (14-methylpentadecanoyl, iso-C16)  (cytosol)
   Genes: SMWW4_RS09135

123. isohexadecanoyl-Phosphatidylglycerophosphate phosphohydrolase (PGPPI16), EC 3.1.3.27
   Water + Phosphatidylglycerophosphate (14-methylpentadecanoyl, iso-C16) -> Phosphatidylglycerol (14-methylpentadecanoyl, iso-C16) + hydrogenphosphate  (cytosol)
   Genes: SMWW4_RS05210 or SMWW4_RS13385

124. isohexadecanoyl-CDPdiacylglycerol-serine O-phosphatidyltransferase (PSSAI16), EC 2.7.8.8
   CDP-1,2-diisohexadecanoylglycerol (14-methyl-pentadecanoyl, iso-C16) + L-serine -> CMP + proton + Phosphatidylserine (14-methyl-pentadecanoyl, iso-C16)  (cytosol)
   Genes: SMWW4_RS19510

125. isohexadecanoyl-phosphatidylserine decarboxylase (PSDI16), EC 4.1.1.65
   proton + Phosphatidylserine (14-methyl-pentadecanoyl, iso-C16) -> Carbon dioxide + Phosphatidylethanolamine (14-methyl-pentadecanoyl, iso-C16)  (cytosol)
   Genes: SMWW4_RS01900

126. isoheptadecanoyl-glycerol-3-phosphate O-acyltransferase (G3PATI17), EC 2.3.1.15
   Glycerol 3-phosphate + fa11coa, Iso-C17:0 CoA Isoheptadecanoyl-CoA -> 1-isoheptadecanoyl-sn-glycerol 3-phosphate (15-methyl-hexadecanoyl, iso-C17) + Coenzyme A  (cytosol)
   Genes: SMWW4_RS22375 or (SMWW4_RS21290 and SMWW4_RS09460)

127. isoheptadecanoyl-1-acylglycerol-3-phosphate O-acyltransferase (ACOAAGPATI17), EC 2.3.1.51
   1-isoheptadecanoyl-sn-glycerol 3-phosphate (15-methyl-hexadecanoyl, iso-C17) + fa11coa, Iso-C17:0 CoA Isoheptadecanoyl-CoA -> Coenzyme A + 1,2-diisoheptadecanoyl-sn-glycerol 3-phosphate (15-methyl-hexadecanoyl, iso-C17)  (cytosol)
   Genes: SMWW4_RS21140

128. isoheptadecanoyl-phosphatidate cytidylyltransferase (DASYNI17), EC 2.7.7.41
   CTP + proton + 1,2-diisoheptadecanoyl-sn-glycerol 3-phosphate (15-methyl-hexadecanoyl, iso-C17) -> CDP-1,2-diisoheptadecanoylglycerol (15-methyl-hexadecanoyl, iso-C17) + Diphosphate  (cytosol)
   Genes: SMWW4_RS19695

129. isoheptadecanoyl-CDPdiacylglycerolsn-glycerol-3-phosphate 3-phosphatidyltransferase (PGSAI17), EC 2.7.8.5
   CDP-1,2-diisoheptadecanoylglycerol (15-methyl-hexadecanoyl, iso-C17) + Glycerol 3-phosphate -> CMP + proton + Phosphatidylglycerophosphate (15-methyl-hexadecanoyl, iso-C17)  (cytosol)
   Genes: SMWW4_RS09135

130. isoheptadecanoyl-Phosphatidylglycerophosphate phosphohydrolase (PGPPI17), EC 3.1.3.27
   Water + Phosphatidylglycerophosphate (15-methyl-hexadecanoyl, iso-C17) -> Phosphatidylglycerol (15-methyl-hexadecanoyl, iso-C17) + hydrogenphosphate  (cytosol)
   Genes: SMWW4_RS05210 or SMWW4_RS13385

131. isoheptadecanoyl-CDPdiacylglycerol-serine O-phosphatidyltransferase (PSSAI17), EC 2.7.8.8
   CDP-1,2-diisoheptadecanoylglycerol (15-methyl-hexadecanoyl, iso-C17) + L-serine -> CMP + proton + Phosphatidylserine (15-methyl-hexadecanoyl, iso-C17)  (cytosol)
   Genes: SMWW4_RS19510

132. isoheptadecanoyl-phosphatidylserine decarboxylase (PSDI17), EC 4.1.1.65
   proton + Phosphatidylserine (15-methyl-hexadecanoyl, iso-C17) -> Carbon dioxide + Phosphatidylethanolamine (15-methyl-hexadecanoyl, iso-C17)  (cytosol)
   Genes: SMWW4_RS01900

133. glycerol-3-phosphate dehydrogenase (NADP) (G3PD2), EC 1.1.1.94
   Glycerol 3-phosphate + Nicotinamide adenine dinucleotide phosphate -> Dihydroxyacetone phosphate + proton + Nicotinamide adenine dinucleotide phosphate - reduced  (cytosol)
   Genes: SMWW4_RS24030

134. glycerol-3-phosphate dehydrogenase (ubiquinone-8) (G3PD5), EC 1.1.99.5
   Glycerol 3-phosphate + Ubiquinone-8 -> Dihydroxyacetone phosphate + Ubiquinol-8  (cytosol)
   Genes: SMWW4_RS23230 or (SMWW4_RS01050 and SMWW4_RS01055)

135. glycerol-3-phosphate dehydrogenase (menaquinone-8) (G3PD6), EC 1.1.99.5
   Glycerol 3-phosphate + Menaquinone 8 -> Dihydroxyacetone phosphate + Menaquinol 8  (cytosol)
   Genes: SMWW4_RS23230 or (SMWW4_RS01050 and SMWW4_RS01055)

136. glycerol-3-phosphate dehydrogenase (demethylmenaquinone-8) (G3PD7), EC 1.1.99.5
   2-Demethylmenaquinone 8 + Glycerol 3-phosphate -> 2-Demethylmenaquinol 8 + Dihydroxyacetone phosphate  (cytosol)
   Genes: SMWW4_RS23230 or (SMWW4_RS01055 and SMWW4_RS01050)

137. glycerol 3 phosphate dehydrogenase FAD irreversible (G3PD8i)
   Flavin adenine dinucleotide oxidized + Glycerol 3-phosphate -> Dihydroxyacetone phosphate + Flavin adenine dinucleotide reduced  (cytosol)
   Genes: SMWW4_RS01055 or SMWW4_RS23230 or SMWW4_RS01050

138. Phosphatidylserine syntase (n-C14:0) (PSSA140), EC 2.7.8.8
   CDP-1,2-ditetradecanoylglycerol + L-serine -> CMP + proton + phosphatidylserine (ditetradecanoyl, n-C14:0)  (cytosol)
   Genes: SMWW4_RS19510

139. Phosphatidylserine decarboxylase (n-C14:0) (PSD140), EC 4.1.1.65
   proton + phosphatidylserine (ditetradecanoyl, n-C14:0) -> Carbon dioxide + phosphatidylethanolamine (ditetradecanoyl, n-C14:0)  (cytosol)
   Genes: SMWW4_RS01900

140. diacylglycerol kinase (n-C12:0) (DAGK120), EC 2.7.1.107
   1,2-Diacyl-sn-glycerol (didodecanoyl, n-C12:0) + ATP -> ADP + proton + 1,2-didodecanoyl-sn-glycerol 3-phosphate  (cytosol)
   Genes: SMWW4_RS16495 or SMWW4_RS22370

141. diacylglycerol kinase (n-C14:0) (DAGK140), EC 2.7.1.107
   1,2-Diacyl-sn-glycerol (ditetradecanoyl, n-C14:0) + ATP -> ADP + proton + 1,2-ditetradecanoyl-sn-glycerol 3-phosphate  (cytosol)
   Genes: SMWW4_RS16495 or SMWW4_RS22370

142. diacylglycerol kinase (n-C14:1) (DAGK141), EC 2.7.1.107
   1,2-Diacyl-sn-glycerol (ditetradec-7-enoyl, n-C14:1) + ATP -> ADP + proton + 1,2-ditetradec-7-enoyl-sn-glycerol 3-phosphate  (cytosol)
   Genes: SMWW4_RS22370 or SMWW4_RS16495

143. diacylglycerol kinase (n-C16:0) (DAGK160), EC 2.7.1.107
   1,2-Diacyl-sn-glycerol (dihexadecanoyl, n-C16:0) + ATP -> ADP + proton + 1,2-dihexadecanoyl-sn-glycerol 3-phosphate  (cytosol)
   Genes: SMWW4_RS16495 or SMWW4_RS22370

144. diacylglycerol kinase (n-C16:1) (DAGK161), EC 2.7.1.107
   1,2-Diacyl-sn-glycerol (dihexadec-9-enoyl, n-C16:1) + ATP -> ADP + proton + 1,2-dihexadec-9-enoyl-sn-glycerol 3-phosphate  (cytosol)
   Genes: SMWW4_RS22370 or SMWW4_RS16495

145. diacylglycerol kinase (n-C18:0) (DAGK180), EC 2.7.1.107
   1,2-Diacyl-sn-glycerol (dioctadecanoyl, n-C18:0) + ATP -> ADP + proton + 1,2-dioctadecanoyl-sn-glycerol 3-phosphate  (cytosol)
   Genes: SMWW4_RS22370 or SMWW4_RS16495

146. diacylglycerol kinase (n-C18:1) (DAGK181), EC 2.7.1.107
   1,2-Diacyl-sn-glycerol (dioctadec-11-enoyl, n-C18:1) + ATP -> ADP + proton + 1,2-dioctadec-11-enoyl-sn-glycerol 3-phosphate  (cytosol)
   Genes: SMWW4_RS22370 or SMWW4_RS16495

147. Glycerophosphodiester Phosphodiesterase (Glycerophosphocholine) (GPDDA1), EC 3.1.4.2, 3.1.4.46
   sn-Glycero-3-phosphocholine + Water -> Choline + Glycerol 3-phosphate + proton  (cytosol)
   Genes: (SMWW4_RS04550 or SMWW4_RS01205) or SMWW4_RS01040

148. anteisoheptadecanoyl-Diacylglycerol kinase (IAHDGK), EC 2.7.1.107
   1,2-Dianteisoheptadecanoyl-sn-glycerol + ATP -> ADP + proton + 1,2-dianteisoheptadecanoyl-sn-glycerol 3-phosphate (14-methyl-hexadecanoyl, anteiso-C17)  (cytosol)
   Genes: SMWW4_RS16495 or SMWW4_RS22370

149. anteisopentadecanoyl-Diacylglycerol kinase (IAPDGK), EC 2.7.1.107
   1,2-Dianteisopentadecanoyl-sn-glycerol + ATP -> ADP + proton + 1,2-dianteisopentadecanoyl-sn-glycerol 3-phosphate (12-methyl-tetradecanoyl, anteiso-C15)  (cytosol)
   Genes: SMWW4_RS22370 or SMWW4_RS16495

150. isoheptadecanoyl-Diacylglycerol kinase (IHDGK), EC 2.7.1.107
   1,2-Diisoheptadecanoyl-sn-glycerol + ATP -> ADP + proton + 1,2-diisoheptadecanoyl-sn-glycerol 3-phosphate (15-methyl-hexadecanoyl, iso-C17)  (cytosol)
   Genes: SMWW4_RS22370 or SMWW4_RS16495

151. isohexadecanoyl-Diacylglycerol kinase (IHXDGK), EC 2.7.1.107
   1,2-Diisohexadecanoyl-sn-glycerol + ATP -> ADP + proton + 1,2-diisohexadecanoyl-sn-glycerol 3-phosphate (14-methyl-pentadecanoyl, iso-C16)  (cytosol)
   Genes: SMWW4_RS22370 or SMWW4_RS16495

152. isopentadecanoyl-Diacylglycerol kinase (IPDGK), EC 2.7.1.107
   1,2-Diisopentadecanoyl-sn-glycerol + ATP -> ADP + proton + 1,2-diisopentadecanoyl-sn-glycerol 3-phosphate (13-methyl-tetradecanoyl, iso-C15)  (cytosol)
   Genes: SMWW4_RS22370 or SMWW4_RS16495

153. isotetradecanoyl-Diacylglycerol kinase (ITDGK), EC 2.7.1.107
   1,2-Diisotetradecanoyl-sn-glycerol + ATP -> ADP + proton + 1,2-diisotetradecanoyl-sn-glycerol 3-phosphate (12-methyl-tridecanoyl, iso-C14)  (cytosol)
   Genes: SMWW4_RS16495 or SMWW4_RS22370

154. Lysophospholipase L1 (2-acylglycerophosphoethanolamine, n-C12:0) (LPLIPAL1E120), EC 3.1.1.5
   1-Acyl-sn-glycero-3-phosphoethanolamine (n-C12:0) + Water -> laurate + sn-Glycero-3-phosphoethanolamine + proton  (cytosol)
   Genes: (SMWW4_RS15355 or SMWW4_RS06795) or SMWW4_RS01030

155. Glycerophosphodiester phosphodiesterase (Glycerophosphoethanolamine) (GPDDA2), EC 3.1.4.46
   sn-Glycero-3-phosphoethanolamine + Water -> Ethanolamine + Glycerol 3-phosphate + proton  (cytosol)
   Genes: (SMWW4_RS01205 or SMWW4_RS04550) or SMWW4_RS01040

156. Lysophospholipase L1 (2-acylglycerophosphoethanolamine, n-C14:0) (LPLIPAL1E140), EC 3.1.1.5
   1-Acyl-sn-glycero-3-phosphoethanolamine (n-C14:0) + Water -> sn-Glycero-3-phosphoethanolamine + proton + tetradecanoate (n-C14:0)  (cytosol)
   Genes: (SMWW4_RS15355 or SMWW4_RS06795) or SMWW4_RS01030

157. Lysophospholipase L1 (2-acylglycerophosphoethanolamine, n-C14:1) (LPLIPAL1E141), EC 3.1.1.5
   1-Acyl-sn-glycero-3-phosphoethanolamine (n-C14:1) + Water -> sn-Glycero-3-phosphoethanolamine + proton + tetradecenoate (n-C14:1)  (cytosol)
   Genes: (SMWW4_RS15355 or SMWW4_RS06795) or SMWW4_RS01030

158. Lysophospholipase L1 (2-acylglycerophosphoethanolamine, n-C16:0) (LPLIPAL1E160), EC 3.1.1.5
   1-Acyl-sn-glycero-3-phosphoethanolamine (n-C16:0) + Water -> sn-Glycero-3-phosphoethanolamine + proton + Hexadecanoate (n-C16:0)  (cytosol)
   Genes: (SMWW4_RS15355 or SMWW4_RS06795) or SMWW4_RS01030

159. Lysophospholipase L1 (2-acylglycerophosphoethanolamine, n-C16:1) (LPLIPAL1E161), EC 3.1.1.5
   1-Acyl-sn-glycero-3-phosphoethanolamine (n-C16:1) + Water -> sn-Glycero-3-phosphoethanolamine + proton + Hexadecenoate (n-C16:1)  (cytosol)
   Genes: (SMWW4_RS15355 or SMWW4_RS06795) or SMWW4_RS01030

160. Lysophospholipase L1 (2-acylglycerophosphoethanolamine, n-C18:0) (LPLIPAL1E180), EC 3.1.1.5
   1-Acyl-sn-glycero-3-phosphoethanolamine (n-C18:0) + Water -> sn-Glycero-3-phosphoethanolamine + proton + octadecanoate (n-C18:0)  (cytosol)
   Genes: (SMWW4_RS06795 or SMWW4_RS15355) or SMWW4_RS01030

161. Lysophospholipase L1 (2-acylglycerophosphoethanolamine, n-C18:1) (LPLIPAL1E181), EC 3.1.1.5
   1-Acyl-sn-glycero-3-phosphoethanolamine (n-C18:1) + Water -> sn-Glycero-3-phosphoethanolamine + proton + octadecenoate (n-C18:1)  (cytosol)
   Genes: (SMWW4_RS06795 or SMWW4_RS15355) or SMWW4_RS01030

162. Lysophospholipase L1 (2-acylglycerophosphoglycerol, n-C12:0) (LPLIPAL1G120), EC 3.1.1.5
   1-Acyl-sn-glycero-3-phosphoglycerol (n-C12:0) + Water -> laurate + Glycerophosphoglycerol + proton  (cytosol)
   Genes: (SMWW4_RS06795 or SMWW4_RS15355) or SMWW4_RS01030

163. Glycerophosphodiester phosphodiesterase (Glycerophosphoglycerol) (GPDDA4), EC 3.1.4.46
   Glycerophosphoglycerol + Water -> Glycerol 3-phosphate + Glycerol + proton  (cytosol)
   Genes: (SMWW4_RS04550 or SMWW4_RS01205) or SMWW4_RS01040

164. Lysophospholipase L1 (2-acylglycerophosphoglycerol, n-C14:0) (LPLIPAL1G140), EC 3.1.1.5
   1-Acyl-sn-glycero-3-phosphoglycerol (n-C14:0) + Water -> Glycerophosphoglycerol + proton + tetradecanoate (n-C14:0)  (cytosol)
   Genes: (SMWW4_RS06795 or SMWW4_RS15355) or SMWW4_RS01030

165. Lysophospholipase L1 (2-acylglycerophosphoglycerol, n-C14:1) (LPLIPAL1G141), EC 3.1.1.5
   1-Acyl-sn-glycero-3-phosphoglycerol (n-C14:1) + Water -> Glycerophosphoglycerol + proton + tetradecenoate (n-C14:1)  (cytosol)
   Genes: (SMWW4_RS15355 or SMWW4_RS06795) or SMWW4_RS01030

166. Lysophospholipase L1 (2-acylglycerophosphoglycerol, n-C16:0) (LPLIPAL1G160), EC 3.1.1.5
   1-Acyl-sn-glycero-3-phosphoglycerol (n-C16:0) + Water -> Glycerophosphoglycerol + proton + Hexadecanoate (n-C16:0)  (cytosol)
   Genes: (SMWW4_RS06795 or SMWW4_RS15355) or SMWW4_RS01030

167. Lysophospholipase L1 (2-acylglycerophosphoglycerol, n-C16:1) (LPLIPAL1G161), EC 3.1.1.5
   1-Acyl-sn-glycero-3-phosphoglycerol (n-C16:1) + Water -> Glycerophosphoglycerol + proton + Hexadecenoate (n-C16:1)  (cytosol)
   Genes: (SMWW4_RS06795 or SMWW4_RS15355) or SMWW4_RS01030

168. Lysophospholipase L1 (2-acylglycerophosphoglycerol, n-C18:0) (LPLIPAL1G180), EC 3.1.1.5
   1-Acyl-sn-glycero-3-phosphoglycerol (n-C18:0) + Water -> Glycerophosphoglycerol + proton + octadecanoate (n-C18:0)  (cytosol)
   Genes: (SMWW4_RS06795 or SMWW4_RS15355) or SMWW4_RS01030

169. Lysophospholipase L1 (2-acylglycerophosphoglycerol, n-C18:1) (LPLIPAL1G181), EC 3.1.1.5
   1-Acyl-sn-glycero-3-phosphoglycerol (n-C18:1) + Water -> Glycerophosphoglycerol + proton + octadecenoate (n-C18:1)  (cytosol)
   Genes: (SMWW4_RS06795 or SMWW4_RS15355) or SMWW4_RS01030

170. Lysophospholipase L2 (2-acylglycerophosphotidate, n-C12:0) (LPLIPAL2A120), EC 3.1.1.5
   2-dodecanoyl-sn-glycerol 3-phosphate + Water -> laurate + Glycerol 3-phosphate + 2 proton  (cytosol)
   Genes: (SMWW4_RS06795 or SMWW4_RS15355) or SMWW4_RS01030

171. Lysophospholipase L2 (2-acylglycerophosphotidate, n-C14:0) (LPLIPAL2A140), EC 3.1.1.5
   2-tetradecanoyl-sn-glycerol 3-phosphate + Water -> Glycerol 3-phosphate + 2 proton + tetradecanoate (n-C14:0)  (cytosol)
   Genes: (SMWW4_RS15355 or SMWW4_RS06795) or SMWW4_RS01030

172. Lysophospholipase L2 (2-acylglycerophosphotidate, n-C14:1) (LPLIPAL2A141), EC 3.1.1.5
   2-tetradec-7-enoyl-sn-glycerol 3-phosphate + Water -> Glycerol 3-phosphate + 2 proton + tetradecenoate (n-C14:1)  (cytosol)
   Genes: (SMWW4_RS15355 or SMWW4_RS06795) or SMWW4_RS01030

173. Lysophospholipase L2 (2-acylglycerophosphotidate, n-C16:0) (LPLIPAL2A160), EC 3.1.1.5
   2-hexadecanoyl-sn-glycerol 3-phosphate + Water -> Glycerol 3-phosphate + 2 proton + Hexadecanoate (n-C16:0)  (cytosol)
   Genes: (SMWW4_RS15355 or SMWW4_RS06795) or SMWW4_RS01030

174. Lysophospholipase L2 (2-acylglycerophosphotidate, n-C16:1) (LPLIPAL2A161), EC 3.1.1.5
   2-hexadec-9-enoyl-sn-glycerol 3-phosphate + Water -> Glycerol 3-phosphate + 2 proton + Hexadecenoate (n-C16:1)  (cytosol)
   Genes: (SMWW4_RS06795 or SMWW4_RS15355) or SMWW4_RS01030

175. Lysophospholipase L2 (2-acylglycerophosphotidate, n-C18:0) (LPLIPAL2A180), EC 3.1.1.5
   2-octadecanoyl-sn-glycerol 3-phosphate + Water -> Glycerol 3-phosphate + 2 proton + octadecanoate (n-C18:0)  (cytosol)
   Genes: (SMWW4_RS15355 or SMWW4_RS06795) or SMWW4_RS01030

176. Lysophospholipase L2 (2-acylglycerophosphotidate, n-C18:1) (LPLIPAL2A181), EC 3.1.1.5
   2-octadec-11-enoyl-sn-glycerol 3-phosphate + Water -> Glycerol 3-phosphate + 2 proton + octadecenoate (n-C18:1)  (cytosol)
   Genes: (SMWW4_RS06795 or SMWW4_RS15355) or SMWW4_RS01030

177. Lysophospholipase L2 (2-acylglycerophosphoethanolamine, n-C12:0) (LPLIPAL2E120), EC 3.1.1.5
   2-Acyl-sn-glycero-3-phosphoethanolamine (n-C12:0) + Water -> laurate + sn-Glycero-3-phosphoethanolamine + proton  (cytosol)
   Genes: (SMWW4_RS15355 or SMWW4_RS06795) or SMWW4_RS01030

178. Lysophospholipase L2 (2-acylglycerophosphoethanolamine, n-C14:0) (LPLIPAL2E140), EC 3.1.1.5
   2-Acyl-sn-glycero-3-phosphoethanolamine (n-C14:0) + Water -> sn-Glycero-3-phosphoethanolamine + proton + tetradecanoate (n-C14:0)  (cytosol)
   Genes: (SMWW4_RS06795 or SMWW4_RS15355) or SMWW4_RS01030

179. Lysophospholipase L2 (2-acylglycerophosphoethanolamine, n-C14:1) (LPLIPAL2E141), EC 3.1.1.5
   2-Acyl-sn-glycero-3-phosphoethanolamine (n-C14:1) + Water -> sn-Glycero-3-phosphoethanolamine + proton + tetradecenoate (n-C14:1)  (cytosol)
   Genes: (SMWW4_RS06795 or SMWW4_RS15355) or SMWW4_RS01030

180. Lysophospholipase L2 (2-acylglycerophosphoethanolamine, n-C16:0) (LPLIPAL2E160), EC 3.1.1.5
   2-Acyl-sn-glycero-3-phosphoethanolamine (n-C16:0) + Water -> sn-Glycero-3-phosphoethanolamine + proton + Hexadecanoate (n-C16:0)  (cytosol)
   Genes: (SMWW4_RS06795 or SMWW4_RS15355) or SMWW4_RS01030

181. Lysophospholipase L2 (2-acylglycerophosphoethanolamine, n-C16:1) (LPLIPAL2E161), EC 3.1.1.5
   2-Acyl-sn-glycero-3-phosphoethanolamine (n-C16:1) + Water -> sn-Glycero-3-phosphoethanolamine + proton + Hexadecenoate (n-C16:1)  (cytosol)
   Genes: (SMWW4_RS15355 or SMWW4_RS06795) or SMWW4_RS01030

182. Lysophospholipase L2 (2-acylglycerophosphoethanolamine, n-C18:0) (LPLIPAL2E180), EC 3.1.1.5
   2-Acyl-sn-glycero-3-phosphoethanolamine (n-C18:0) + Water -> sn-Glycero-3-phosphoethanolamine + proton + octadecanoate (n-C18:0)  (cytosol)
   Genes: (SMWW4_RS06795 or SMWW4_RS15355) or SMWW4_RS01030

183. Lysophospholipase L2 (2-acylglycerophosphoethanolamine, n-C18:1) (LPLIPAL2E181), EC 3.1.1.5
   2-Acyl-sn-glycero-3-phosphoethanolamine (n-C18:1) + Water -> sn-Glycero-3-phosphoethanolamine + proton + octadecenoate (n-C18:1)  (cytosol)
   Genes: (SMWW4_RS15355 or SMWW4_RS06795) or SMWW4_RS01030

184. Lysophospholipase L2 (2-acylglycerophosphoglycerol, n-C12:0) (LPLIPAL2G120), EC 3.1.1.5
   2-Acyl-sn-glycero-3-phosphoglycerol (n-C12:0) + Water -> laurate + Glycerophosphoglycerol + proton  (cytosol)
   Genes: (SMWW4_RS15355 or SMWW4_RS06795) or SMWW4_RS01030

185. Lysophospholipase L2 (2-acylglycerophosphoglycerol, n-C14:0) (LPLIPAL2G140), EC 3.1.1.5
   2-Acyl-sn-glycero-3-phosphoglycerol (n-C14:0) + Water -> Glycerophosphoglycerol + proton + tetradecanoate (n-C14:0)  (cytosol)
   Genes: (SMWW4_RS06795 or SMWW4_RS15355) or SMWW4_RS01030

186. Lysophospholipase L2 (2-acylglycerophosphoglycerol, n-C14:1) (LPLIPAL2G141), EC 3.1.1.5
   2-Acyl-sn-glycero-3-phosphoglycerol (n-C14:1) + Water -> Glycerophosphoglycerol + proton + tetradecenoate (n-C14:1)  (cytosol)
   Genes: (SMWW4_RS06795 or SMWW4_RS15355) or SMWW4_RS01030

187. Lysophospholipase L2 (2-acylglycerophosphoglycerol, n-C16:0) (LPLIPAL2G160), EC 3.1.1.5
   2-Acyl-sn-glycero-3-phosphoglycerol (n-C16:0) + Water -> Glycerophosphoglycerol + proton + Hexadecanoate (n-C16:0)  (cytosol)
   Genes: (SMWW4_RS15355 or SMWW4_RS06795) or SMWW4_RS01030

188. Lysophospholipase L2 (2-acylglycerophosphoglycerol, n-C16:1) (LPLIPAL2G161), EC 3.1.1.5
   2-Acyl-sn-glycero-3-phosphoglycerol (n-C16:1) + Water -> Glycerophosphoglycerol + proton + Hexadecenoate (n-C16:1)  (cytosol)
   Genes: (SMWW4_RS15355 or SMWW4_RS06795) or SMWW4_RS01030

189. Lysophospholipase L2 (2-acylglycerophosphoglycerol, n-C18:0) (LPLIPAL2G180), EC 3.1.1.5
   2-Acyl-sn-glycero-3-phosphoglycerol (n-C18:0) + Water -> Glycerophosphoglycerol + proton + octadecanoate (n-C18:0)  (cytosol)
   Genes: (SMWW4_RS15355 or SMWW4_RS06795) or SMWW4_RS01030

190. Lysophospholipase L2 (2-acylglycerophosphoglycerol, n-C18:1) (LPLIPAL2G181), EC 3.1.1.5
   2-Acyl-sn-glycero-3-phosphoglycerol (n-C18:1) + Water -> Glycerophosphoglycerol + proton + octadecenoate (n-C18:1)  (cytosol)
   Genes: (SMWW4_RS06795 or SMWW4_RS15355) or SMWW4_RS01030